Biosynthesis of cofactors - Nissabacter sp. SGAir0207 (part 1 of 2)
KEGG pathway nig01240
Organism: Nissabacter sp. SGAir0207 (Prokaryotes > Bacteria > Enterobacteria > Nissabacter)
The steps and any description are KEGG's general ones. This genome's genes are matched to them by orthology.
Class: Pathway map

[Heme biosynthesis, plants and bacteria, glutamate => heme (module M00121, complete in this genome)]
(1) L-Glutamate => L-Glutamyl-tRNA(Glu). tRNA(Glu) + L-Glutamate + ATP <=> L-Glutamyl-tRNA(Glu) + Diphosphate + AMP (R05578, EC 6.1.1.17). Catalysed by glutamyl-tRNA synthetase: C1N62_04550.
(2) L-Glutamyl-tRNA(Glu) => (S)-4-Amino-5-oxopentanoate. L-Glutamyl-tRNA(Glu) + NADPH + H+ <=> (S)-4-Amino-5-oxopentanoate + tRNA(Glu) + NADP+ (R04109, EC 1.2.1.70). Catalysed by glutamyl-tRNA reductase: C1N62_07445.
(3) (S)-4-Amino-5-oxopentanoate => 5-Aminolevulinate. 5-Aminolevulinate <=> (S)-4-Amino-5-oxopentanoate (R02272, EC 5.4.3.8). Catalysed by glutamate-1-semialdehyde 2,1-aminomutase: hemL (C1N62_13970).
(4) 5-Aminolevulinate => Porphobilinogen. 2 5-Aminolevulinate <=> Porphobilinogen + 2 H2O (R00036, EC 4.2.1.24). Catalysed by porphobilinogen synthase: C1N62_16180.
(5) Porphobilinogen => Hydroxymethylbilane. 4 Porphobilinogen + H2O <=> Hydroxymethylbilane + 4 Ammonia (R00084, EC 2.5.1.61). Catalysed by hydroxymethylbilane synthase: C1N62_16500.
(6) Hydroxymethylbilane => Uroporphyrinogen III. Hydroxymethylbilane <=> Uroporphyrinogen III + H2O (R03165, EC 4.2.1.75). Catalysed by uroporphyrinogen-III synthase: C1N62_16505.
(7) Uroporphyrinogen III => Coproporphyrinogen III. Uroporphyrinogen III <=> Coproporphyrinogen III + 4 CO2 (R03197, EC 4.1.1.37). Catalysed by uroporphyrinogen decarboxylase: C1N62_15960.
(8) Coproporphyrinogen III => Protoporphyrinogen IX. Coproporphyrinogen III + Oxygen <=> Protoporphyrinogen IX + 2 CO2 + 2 H2O (R03220, EC 1.3.3.3). Catalysed by coproporphyrinogen III oxidase: C1N62_04370. Alternatively: Coproporphyrinogen III + 2 S-Adenosyl-L-methionine <=> Protoporphyrinogen IX + 2 CO2 + 2 L-Methionine + 2 5'-Deoxyadenosine (R06895, EC 1.3.98.3). Catalysed by oxygen-independent coproporphyrinogen III oxidase: hemN (C1N62_17285).
(9) Protoporphyrinogen IX => Protoporphyrin. Protoporphyrinogen IX + 3 Quinone <=> Protoporphyrin + 3 Hydroquinone (R09489, EC 1.3.5.3). Catalysed by menaquinone-dependent protoporphyrinogen oxidase: C1N62_16130.
(10) Protoporphyrin => Heme. Protoporphyrin + Fe2+ <=> Heme + 2 H+ (R00310, EC 4.98.1.1). Catalysed by protoporphyrin/coproporphyrin ferrochelatase: C1N62_12590.

[Pimeloyl-ACP biosynthesis, BioC-BioH pathway, malonyl-ACP => pimeloyl-ACP (module M00572, complete in this genome)]
(1) Malonyl-[acyl-carrier protein] => Malonyl-[acp] methyl ester. S-Adenosyl-L-methionine + Malonyl-[acyl-carrier protein] <=> S-Adenosyl-L-homocysteine + Malonyl-[acp] methyl ester (R09543, EC 2.1.1.197). Catalysed by malonyl-CoA O-methyltransferase: bioC (C1N62_11655).
(2) Malonyl-[acp] methyl ester => 3-Ketoglutaryl-[acp] methyl ester. Malonyl-[acp] methyl ester + Malonyl-[acyl-carrier protein] <=> 3-Ketoglutaryl-[acp] methyl ester + CO2 + Acyl-carrier protein (R10115, EC 2.3.1.179, 2.3.1.41). Catalysed by 3-oxoacyl-[acyl-carrier-protein] synthase I: C1N62_04790; 3-oxoacyl-[acyl-carrier-protein] synthase II: fabF (C1N62_03030), C1N62_10145.
(3) 3-Ketoglutaryl-[acp] methyl ester => 3-Hydroxyglutaryl-[acp] methyl ester. 3-Ketoglutaryl-[acp] methyl ester + NADPH + H+ <=> 3-Hydroxyglutaryl-[acp] methyl ester + NADP+ (R10116, EC 1.1.1.100). Catalysed by 3-oxoacyl-[acyl-carrier protein] reductase: C1N62_10155, C1N62_13130, C1N62_17730.
(4) 3-Hydroxyglutaryl-[acp] methyl ester => Enoylglutaryl-[acp] methyl ester. 3-Hydroxyglutaryl-[acp] methyl ester <=> Enoylglutaryl-[acp] methyl ester + H2O (R10117, EC 4.2.1.59). Catalysed by 3-hydroxyacyl-[acyl-carrier-protein] dehydratase: fabZ (C1N62_03375).
(5) Enoylglutaryl-[acp] methyl ester => Glutaryl-[acp] methyl ester. Enoylglutaryl-[acp] methyl ester + NADPH + H+ <=> Glutaryl-[acp] methyl ester + NADP+ (R10118, EC 1.3.1.10). Catalysed by enoyl-[acyl-carrier protein] reductase I: fabI (C1N62_09175).
(6) Glutaryl-[acp] methyl ester => 3-Ketopimeloyl-[acp] methyl ester. Glutaryl-[acp] methyl ester + Malonyl-[acyl-carrier protein] <=> 3-Ketopimeloyl-[acp] methyl ester + CO2 + Acyl-carrier protein (R10119, EC 2.3.1.179, 2.3.1.41). Catalysed by 3-oxoacyl-[acyl-carrier-protein] synthase I: C1N62_04790; 3-oxoacyl-[acyl-carrier-protein] synthase II: fabF, C1N62_10145.
(7) 3-Ketopimeloyl-[acp] methyl ester => 3-Hydroxypimeloyl-[acp] methyl ester. 3-Ketopimeloyl-[acp] methyl ester + NADPH + H+ <=> 3-Hydroxypimeloyl-[acp] methyl ester + NADP+ (R10120, EC 1.1.1.100). Catalysed by 3-oxoacyl-[acyl-carrier protein] reductase: C1N62_10155, C1N62_13130, C1N62_17730.
(8) 3-Hydroxypimeloyl-[acp] methyl ester => Enoylpimeloyl-[acp] methyl ester. 3-Hydroxypimeloyl-[acp] methyl ester <=> Enoylpimeloyl-[acp] methyl ester + H2O (R10121, EC 4.2.1.59). Catalysed by 3-hydroxyacyl-[acyl-carrier-protein] dehydratase: fabZ.
(9) Enoylpimeloyl-[acp] methyl ester => Pimeloyl-[acyl-carrier protein] methyl ester. Enoylpimeloyl-[acp] methyl ester + NADPH + H+ <=> Pimeloyl-[acyl-carrier protein] methyl ester + NADP+ (R10122, EC 1.3.1.10). Catalysed by enoyl-[acyl-carrier protein] reductase I: fabI.
(10) Pimeloyl-[acyl-carrier protein] methyl ester => Pimeloyl-[acyl-carrier protein]. Pimeloyl-[acyl-carrier protein] methyl ester + H2O <=> Pimeloyl-[acyl-carrier protein] + Methanol (R09725, EC 3.1.1.85). Catalysed by pimeloyl-[acyl-carrier protein] methyl ester esterase: bioH (C1N62_00920).

[Riboflavin biosynthesis, plants and bacteria, GTP => riboflavin/FMN/FAD (module M00125, complete in this genome)]
(1) GTP => 2,5-Diamino-6-(5-phospho-D-ribosylamino)pyrimidin-4(3H)-one. GTP + 4 H2O <=> Formate + 2,5-Diamino-6-(5-phospho-D-ribosylamino)pyrimidin-4(3H)-one + 2 Orthophosphate (R00425, EC 3.5.4.25). Catalysed by GTP cyclohydrolase II: ribA (C1N62_08860).
(2) 2,5-Diamino-6-(5-phospho-D-ribosylamino)pyrimidin-4(3H)-one => 5-Amino-6-(5'-phosphoribosylamino)uracil. 2,5-Diamino-6-(5-phospho-D-ribosylamino)pyrimidin-4(3H)-one + H2O <=> 5-Amino-6-(5'-phosphoribosylamino)uracil + Ammonia (R03459, EC 3.5.4.26). Catalysed by diaminohydroxyphosphoribosylaminopyrimidine deaminase / 5-amino-6-(5-phosphoribosylamino)uracil reductase: C1N62_12905.
(3) 5-Amino-6-(5'-phosphoribosylamino)uracil => 5-Amino-6-(5'-phospho-D-ribitylamino)uracil. 5-Amino-6-(5'-phospho-D-ribitylamino)uracil + NADP+ <=> 5-Amino-6-(5'-phosphoribosylamino)uracil + NADPH + H+ (R03458, EC 1.1.1.193). Catalysed by diaminohydroxyphosphoribosylaminopyrimidine deaminase / 5-amino-6-(5-phosphoribosylamino)uracil reductase: C1N62_12905.
(4) 5-Amino-6-(5'-phospho-D-ribitylamino)uracil => 5-Amino-6-(1-D-ribitylamino)uracil. 5-Amino-6-(5'-phospho-D-ribitylamino)uracil + H2O <=> 5-Amino-6-(1-D-ribitylamino)uracil + Orthophosphate (R07280, EC 3.1.3.104). Catalysed by FMN hydrolase / 5-amino-6-(5-phospho-D-ribitylamino)uracil phosphatase: C1N62_16470.
(5) New starting compound: D-Ribulose 5-phosphate => L-3,4-Dihydroxybutan-2-one 4-phosphate. D-Ribulose 5-phosphate <=> L-3,4-Dihydroxybutan-2-one 4-phosphate + Formate (R07281, EC 4.1.99.12). Catalysed by 3,4-dihydroxy 2-butanone 4-phosphate synthase: ribB (C1N62_02405).
(6) 5-Amino-6-(1-D-ribitylamino)uracil + L-3,4-Dihydroxybutan-2-one 4-phosphate => 6,7-Dimethyl-8-(D-ribityl)lumazine. 5-Amino-6-(1-D-ribitylamino)uracil + L-3,4-Dihydroxybutan-2-one 4-phosphate <=> 6,7-Dimethyl-8-(D-ribityl)lumazine + 2 H2O + Orthophosphate (R04457, EC 2.5.1.78). Catalysed by 6,7-dimethyl-8-ribityllumazine synthase: C1N62_12900.
(7) 6,7-Dimethyl-8-(D-ribityl)lumazine => Riboflavin. 2 6,7-Dimethyl-8-(D-ribityl)lumazine <=> Riboflavin + 5-Amino-6-(1-D-ribitylamino)uracil (R00066, EC 2.5.1.9). Catalysed by riboflavin synthase: C1N62_09340.
(8) Riboflavin => FMN. ATP + Riboflavin <=> ADP + FMN (R00549, EC 2.7.1.26). Catalysed by riboflavin kinase / FMN adenylyltransferase: C1N62_14570.
(9) FMN => FAD. ATP + FMN <=> Diphosphate + FAD (R00161, EC 2.7.7.2). Catalysed by riboflavin kinase / FMN adenylyltransferase: C1N62_14570.

[Menaquinone biosynthesis, chorismate (+ polyprenyl-PP) => menaquinol (module M00116, complete in this genome)]
(1) Chorismate <=> Isochorismate (R01717, EC 5.4.4.2). Catalysed by menaquinone-specific isochorismate synthase: C1N62_05115.
(2) Isochorismate => 2-Succinyl-5-enolpyruvyl-6-hydroxy-3-cyclohexene-1-carboxylate. Isochorismate + 2-Oxoglutarate <=> 2-Succinyl-5-enolpyruvyl-6-hydroxy-3-cyclohexene-1-carboxylate + CO2 (R08165, EC 2.2.1.9). Catalysed by 2-succinyl-5-enolpyruvyl-6-hydroxy-3-cyclohexene-1-carboxylate synthase: C1N62_05120.
(3) 2-Succinyl-5-enolpyruvyl-6-hydroxy-3-cyclohexene-1-carboxylate => (1R,6R)-6-Hydroxy-2-succinylcyclohexa-2,4-diene-1-carboxylate. 2-Succinyl-5-enolpyruvyl-6-hydroxy-3-cyclohexene-1-carboxylate <=> (1R,6R)-6-Hydroxy-2-succinylcyclohexa-2,4-diene-1-carboxylate + Pyruvate (R08166, EC 4.2.99.20). Catalysed by 2-succinyl-6-hydroxy-2,4-cyclohexadiene-1-carboxylate synthase: C1N62_05125.
(4) (1R,6R)-6-Hydroxy-2-succinylcyclohexa-2,4-diene-1-carboxylate => 2-Succinylbenzoate. 2-Succinylbenzoate + H2O <=> (1R,6R)-6-Hydroxy-2-succinylcyclohexa-2,4-diene-1-carboxylate (R04031, EC 4.2.1.113). Catalysed by o-succinylbenzoate synthase: C1N62_05135.
(5) 2-Succinylbenzoate => 2-Succinylbenzoyl-CoA. ATP + 2-Succinylbenzoate + CoA <=> AMP + Diphosphate + 2-Succinylbenzoyl-CoA (R04030, EC 6.2.1.26). Catalysed by o-succinylbenzoate---CoA ligase: C1N62_05140.
(6) 2-Succinylbenzoyl-CoA => 1,4-Dihydroxy-2-naphthoyl-CoA. 2-Succinylbenzoyl-CoA <=> 1,4-Dihydroxy-2-naphthoyl-CoA + H2O (R07263, EC 4.1.3.36). Catalysed by naphthoate synthase: C1N62_05130.
(7) 1,4-Dihydroxy-2-naphthoyl-CoA => 1,4-Dihydroxy-2-naphthoate. 1,4-Dihydroxy-2-naphthoyl-CoA + H2O <=> 1,4-Dihydroxy-2-naphthoate + CoA (R07262, EC 3.1.2.28). Catalysed by 1,4-dihydroxy-2-naphthoyl-CoA hydrolase: C1N62_09420.
(8) 1,4-Dihydroxy-2-naphthoate + all-trans-Polyprenyl diphosphate => Demethylmenaquinol. all-trans-Polyprenyl diphosphate + 1,4-Dihydroxy-2-naphthoate <=> Demethylmenaquinol + Diphosphate + CO2 (R10757, EC 2.5.1.74). Catalysed by 1,4-dihydroxy-2-naphthoate polyprenyltransferase: C1N62_16870.
(9) Demethylmenaquinol => Menaquinol. Demethylmenaquinol + S-Adenosyl-L-methionine <=> Menaquinol + S-Adenosyl-L-homocysteine (R09736, EC 2.1.1.163). Catalysed by demethylmenaquinone methyltransferase / 2-methoxy-6-polyprenyl-1,4-benzoquinol methylase: C1N62_16215.

[Ubiquinone biosynthesis, prokaryotes, chorismate (+ polyprenyl-PP) => ubiquinol (module M00117, complete in this genome)]
(1) Chorismate <=> 4-Hydroxybenzoate. 4-Hydroxybenzoate + Pyruvate <=> Chorismate (R01302, EC 4.1.3.40). Catalysed by chorismate lyase: C1N62_15780.
(2) 4-Hydroxybenzoate + all-trans-Polyprenyl diphosphate => 4-Hydroxy-3-polyprenylbenzoate. all-trans-Polyprenyl diphosphate + 4-Hydroxybenzoate <=> 4-Hydroxy-3-polyprenylbenzoate + Diphosphate (R05000, EC 2.5.1.39). Catalysed by 4-hydroxybenzoate polyprenyltransferase: ubiA (C1N62_15775).
(3) 4-Hydroxy-3-polyprenylbenzoate => 2-Polyprenylphenol. 2-Polyprenylphenol + CO2 <=> 4-Hydroxy-3-polyprenylbenzoate (R04985, EC 4.1.1.98). Catalysed by 4-hydroxy-3-polyprenylbenzoate decarboxylase: C1N62_16165; flavin prenyltransferase: C1N62_04885.
(4) 2-Polyprenylphenol => 2-Polyprenyl-6-hydroxyphenol. 2-Polyprenylphenol + NADPH + H+ + Oxygen <=> 2-Polyprenyl-6-hydroxyphenol + NADP+ + H2O (R08768, EC 1.14.13.240). Catalysed by 2-polyprenylphenol 6-hydroxylase: C1N62_02880.
(5) 2-Polyprenyl-6-hydroxyphenol => 2-Polyprenyl-6-methoxyphenol. 2-Polyprenyl-6-hydroxyphenol + S-Adenosyl-L-methionine <=> 2-Polyprenyl-6-methoxyphenol + S-Adenosyl-L-homocysteine (R08769, EC 2.1.1.222). Catalysed by 2-polyprenyl-6-hydroxyphenyl methylase / 3-demethylubiquinone-9 3-methyltransferase: C1N62_05180.
(6) 2-Polyprenyl-6-methoxyphenol => 2-Methoxy-6-all-trans-polyprenyl-1,4-benzoquinol. 2-Polyprenyl-6-methoxyphenol + Oxygen <=> 2-Methoxy-6-all-trans-polyprenyl-1,4-benzoquinol + H2O (R12658, EC 1.14.13.-). Catalysed by 2-octaprenyl-6-methoxyphenol hydroxylase: C1N62_02875.
(7) 2-Methoxy-6-all-trans-polyprenyl-1,4-benzoquinol => 5-Methoxy-2-methyl-3-(all-trans-polyprenyl)benzene-1,4-diol. S-Adenosyl-L-methionine + 2-Methoxy-6-all-trans-polyprenyl-1,4-benzoquinol <=> S-Adenosyl-L-homocysteine + 5-Methoxy-2-methyl-3-(all-trans-polyprenyl)benzene-1,4-diol (R09737, EC 2.1.1.201). Catalysed by demethylmenaquinone methyltransferase / 2-methoxy-6-polyprenyl-1,4-benzoquinol methylase: C1N62_16215.
(8) 5-Methoxy-2-methyl-3-(all-trans-polyprenyl)benzene-1,4-diol => 3-Demethylubiquinol. 5-Methoxy-2-methyl-3-(all-trans-polyprenyl)benzene-1,4-diol + Reduced acceptor + Oxygen <=> 3-Demethylubiquinol + Acceptor + H2O (R12067, EC 1.14.99.60). Catalysed by 3-demethoxyubiquinol 3-hydroxylase: C1N62_12105.
(9) 3-Demethylubiquinol => Ubiquinol. S-Adenosyl-L-methionine + 3-Demethylubiquinol <=> S-Adenosyl-L-homocysteine + Ubiquinol (R12657, EC 2.1.1.64). Catalysed by 2-polyprenyl-6-hydroxyphenyl methylase / 3-demethylubiquinone-9 3-methyltransferase: C1N62_05180.

[Thiamine biosynthesis, prokaryotes, AIR (+ DXP/tyrosine) => TMP/TPP (module M00127, complete in this genome)]
(1) Sulfur-carrier protein => Adenylyl-[sulfur-carrier protein]. Sulfur-carrier protein + ATP <=> Adenylyl-[sulfur-carrier protein] + Diphosphate (R07459, EC 2.7.7.73). Catalysed by sulfur carrier protein ThiS adenylyltransferase: C1N62_15985.
(2) Adenylyl-[sulfur-carrier protein] => Thiocarboxy-[sulfur-carrier protein]. [Enzyme]-S-sulfanylcysteine + Adenylyl-[sulfur-carrier protein] + Reduced acceptor <=> AMP + Thiocarboxy-[sulfur-carrier protein] + [Enzyme]-cysteine + Acceptor (R07461, EC 2.8.1.4). Catalysed by tRNA uracil 4-sulfurtransferase: C1N62_12860.
(3) New starting compound: L-Tyrosine => Iminoglycine. L-Tyrosine + S-Adenosyl-L-methionine + Reduced acceptor <=> Iminoglycine + 4-Cresol + 5'-Deoxyadenosine + L-Methionine + Acceptor (R10246, EC 4.1.99.19). Catalysed by 2-iminoacetate synthase: C1N62_16000.
(4) 1-Deoxy-D-xylulose 5-phosphate + Iminoglycine + Thiocarboxy-[sulfur-carrier protein] => 2-[(2R,5Z)-2-Carboxy-4-methylthiazol-5(2H)-ylidene]ethyl phosphate. 1-Deoxy-D-xylulose 5-phosphate + Iminoglycine + Thiocarboxy-[sulfur-carrier protein] <=> 2-[(2R,5Z)-2-Carboxy-4-methylthiazol-5(2H)-ylidene]ethyl phosphate + Sulfur-carrier protein + 2 H2O (R10247, EC 2.8.1.10). Catalysed by thiazole synthase: C1N62_15995.
(5) 2-[(2R,5Z)-2-Carboxy-4-methylthiazol-5(2H)-ylidene]ethyl phosphate => 2-(2-Carboxy-4-methylthiazol-5-yl)ethyl phosphate. Reaction R09977. No gene is listed for this step.
(6) New starting compound: Aminoimidazole ribotide => 4-Amino-2-methyl-5-(phosphooxymethyl)pyrimidine. Aminoimidazole ribotide + S-Adenosyl-L-methionine <=> 4-Amino-2-methyl-5-(phosphooxymethyl)pyrimidine + 5'-Deoxyadenosine + L-Methionine + Formate + CO (R03472, EC 4.1.99.17). Catalysed by phosphomethylpyrimidine synthase: C1N62_15975.
(7) 4-Amino-2-methyl-5-(phosphooxymethyl)pyrimidine => 4-Amino-5-hydroxymethyl-2-methylpyrimidine diphosphate. ATP + 4-Amino-2-methyl-5-(phosphooxymethyl)pyrimidine <=> ADP + 4-Amino-5-hydroxymethyl-2-methylpyrimidine diphosphate (R04509, EC 2.7.4.7). Catalysed by hydroxymethylpyrimidine/phosphomethylpyrimidine kinase: thiD (C1N62_04025).
(8) 4-Amino-5-hydroxymethyl-2-methylpyrimidine diphosphate + 2-(2-Carboxy-4-methylthiazol-5-yl)ethyl phosphate => Thiamin monophosphate. 4-Amino-5-hydroxymethyl-2-methylpyrimidine diphosphate + 2-(2-Carboxy-4-methylthiazol-5-yl)ethyl phosphate <=> Thiamin monophosphate + Diphosphate + CO2 (R10712, EC 2.5.1.3). Catalysed by thiamine-phosphate pyrophosphorylase: C1N62_15980.
(9) Thiamin monophosphate => Thiamin diphosphate. ATP + Thiamin monophosphate <=> ADP + Thiamin diphosphate (R00617, EC 2.7.4.16). Catalysed by thiamine-monophosphate kinase: C1N62_12890.

[Siroheme biosynthesis, glutamyl-tRNA => siroheme (module M00846, complete in this genome)]
(1) L-Glutamyl-tRNA(Glu) => (S)-4-Amino-5-oxopentanoate. Reaction R04109 (C1N62_07445), as in step 2 of module M00121.
(2) (S)-4-Amino-5-oxopentanoate => 5-Aminolevulinate. Reaction R02272 (hemL), as in step 3 of module M00121.
(3) 5-Aminolevulinate => Porphobilinogen. Reaction R00036 (C1N62_16180), as in step 4 of module M00121.
(4) Porphobilinogen => Hydroxymethylbilane. Reaction R00084 (C1N62_16500), as in step 5 of module M00121.
(5) Hydroxymethylbilane => Uroporphyrinogen III. Reaction R03165 (C1N62_16505), as in step 6 of module M00121.
(6) Uroporphyrinogen III => Precorrin 2. 2 S-Adenosyl-L-methionine + Uroporphyrinogen III <=> 2 S-Adenosyl-L-homocysteine + Precorrin 2 (R03194, EC 2.1.1.107). Catalysed by uroporphyrin-III C-methyltransferase / precorrin-2 dehydrogenase / sirohydrochlorin ferrochelatase: cobA (C1N62_02675), cobA (C1N62_13855); uroporphyrin-III C-methyltransferase: cobA (C1N62_07165); uroporphyrin-III C-methyltransferase: C1N62_16510.
(7) Precorrin 2 => Sirohydrochlorin. Precorrin 2 + NAD+ <=> Sirohydrochlorin + NADH + H+ (R03947, EC 1.3.1.76). Catalysed by uroporphyrin-III C-methyltransferase / precorrin-2 dehydrogenase / sirohydrochlorin ferrochelatase: cobA.
(8) Sirohydrochlorin => Siroheme. Siroheme + 2 H+ <=> Fe2+ + Sirohydrochlorin (R02864, EC 4.99.1.4). Catalysed by uroporphyrin-III C-methyltransferase / precorrin-2 dehydrogenase / sirohydrochlorin ferrochelatase: cobA.

[Ubiquinone biosynthesis, O2-independent, prokaryotes, chorismate (+ polyprenyl-PP) => ubiquinol (module M00989, complete in this genome)]
(1) Chorismate <=> 4-Hydroxybenzoate. Reaction R01302 (C1N62_15780), as in step 1 of module M00117.
(2) 4-Hydroxybenzoate + all-trans-Polyprenyl diphosphate => 4-Hydroxy-3-polyprenylbenzoate. Reaction R05000 (ubiA), as in step 2 of module M00117.
(3) 4-Hydroxy-3-polyprenylbenzoate => 2-Polyprenylphenol. Reaction R04985 (C1N62_16165, C1N62_04885), as in step 3 of module M00117.
(4) 2-Polyprenylphenol => 2-Polyprenyl-6-hydroxyphenol. 2-Polyprenylphenol + Prephenate + Acceptor <=> 2-Polyprenyl-6-hydroxyphenol + Phenylpyruvate + CO2 + Reduced acceptor (R13439, EC 1.97.1.15). Catalysed by 2-(all-trans-polyprenyl)phenol 6-hydroxylase (prephenate) UbiU: C1N62_02130; 2-(all-trans-polyprenyl)phenol 6-hydroxylase (prephenate) UbiV: C1N62_02125.
(5) 2-Polyprenyl-6-hydroxyphenol => 2-Polyprenyl-6-methoxyphenol. Reaction R08769 (C1N62_05180), as in step 5 of module M00117.
(6) 2-Polyprenyl-6-methoxyphenol => 2-Methoxy-6-all-trans-polyprenyl-1,4-benzoquinol. 2-Polyprenyl-6-methoxyphenol + Prephenate + Acceptor <=> 2-Methoxy-6-all-trans-polyprenyl-1,4-benzoquinol + Phenylpyruvate + CO2 + Reduced acceptor (R13440, EC 1.97.1.15). Catalysed by 2-(all-trans-polyprenyl)phenol 6-hydroxylase (prephenate) UbiU: C1N62_02130; 2-(all-trans-polyprenyl)phenol 6-hydroxylase (prephenate) UbiV: C1N62_02125.
(7) 2-Methoxy-6-all-trans-polyprenyl-1,4-benzoquinol => 5-Methoxy-2-methyl-3-(all-trans-polyprenyl)benzene-1,4-diol. Reaction R09737 (C1N62_16215), as in step 7 of module M00117.
(8) 5-Methoxy-2-methyl-3-(all-trans-polyprenyl)benzene-1,4-diol => 3-Demethylubiquinol. 5-Methoxy-2-methyl-3-(all-trans-polyprenyl)benzene-1,4-diol + Prephenate + Acceptor <=> 3-Demethylubiquinol + Phenylpyruvate + CO2 + Reduced acceptor (R13441, EC 1.97.1.15). Catalysed by 2-(all-trans-polyprenyl)phenol 6-hydroxylase (prephenate) UbiU: C1N62_02130; 2-(all-trans-polyprenyl)phenol 6-hydroxylase (prephenate) UbiV: C1N62_02125.
(9) 3-Demethylubiquinol => Ubiquinol. Reaction R12657 (C1N62_05180), as in step 9 of module M00117.

[Tetrahydrofolate biosynthesis, GTP => THF (module M00126, complete in this genome)]
(1) GTP => Formamidopyrimidine nucleoside triphosphate. GTP + H2O <=> Formamidopyrimidine nucleoside triphosphate (R00428, EC 3.5.4.16). Catalysed by GTP cyclohydrolase IA: C1N62_11075.
(2) Formamidopyrimidine nucleoside triphosphate => 2,5-Diaminopyrimidine nucleoside triphosphate. Formamidopyrimidine nucleoside triphosphate + H2O <=> 2,5-Diaminopyrimidine nucleoside triphosphate + Formate (R05046, EC 3.5.4.16). Catalysed by GTP cyclohydrolase IA: C1N62_11075.
(3) 2,5-Diaminopyrimidine nucleoside triphosphate <=> 2,5-Diamino-6-(5'-triphosphoryl-3',4'-trihydroxy-2'-oxopentyl)-amino-4-oxopyrimidine (R05048, EC 3.5.4.16). Catalysed by GTP cyclohydrolase IA: C1N62_11075.
(4) 2,5-Diamino-6-(5'-triphosphoryl-3',4'-trihydroxy-2'-oxopentyl)-amino-4-oxopyrimidine => 7,8-Dihydroneopterin 3'-triphosphate. 7,8-Dihydroneopterin 3'-triphosphate + H2O <=> 2,5-Diamino-6-(5'-triphosphoryl-3',4'-trihydroxy-2'-oxopentyl)-amino-4-oxopyrimidine (R04639, EC 3.5.4.16). Catalysed by GTP cyclohydrolase IA: C1N62_11075.
(5) 7,8-Dihydroneopterin 3'-triphosphate => Dihydroneopterin phosphate. 7,8-Dihydroneopterin 3'-triphosphate + H2O <=> Dihydroneopterin phosphate + Diphosphate (R04638, EC 3.6.1.67). Catalysed by dihydroneopterin triphosphate diphosphatase: C1N62_07605.
(6) Dihydroneopterin phosphate => 7,8-Dihydroneopterin. Reaction R04621. No gene is listed for this step.
(7) 7,8-Dihydroneopterin => 6-(Hydroxymethyl)-7,8-dihydropterin. 7,8-Dihydroneopterin <=> Glycolaldehyde + 6-(Hydroxymethyl)-7,8-dihydropterin (R03504, EC 4.1.2.25). Catalysed by 7,8-dihydroneopterin aldolase/epimerase/oxygenase: folB (C1N62_02365).
(8) 6-(Hydroxymethyl)-7,8-dihydropterin => 6-Hydroxymethyl-7,8-dihydropterin diphosphate. ATP + 6-(Hydroxymethyl)-7,8-dihydropterin <=> AMP + 6-Hydroxymethyl-7,8-dihydropterin diphosphate (R03503, EC 2.7.6.3). Catalysed by 2-amino-4-hydroxy-6-hydroxymethyldihydropteridine diphosphokinase: folK (C1N62_14040).
(9) From the product of step 7: 6-(Hydroxymethyl)-7,8-dihydropterin => Dihydropteroate. 6-(Hydroxymethyl)-7,8-dihydropterin + 4-Aminobenzoate <=> Dihydropteroate + H2O (R03066, EC 2.5.1.15). Catalysed by dihydropteroate synthase: C1N62_02045.
(10) From the product of step 8: 6-Hydroxymethyl-7,8-dihydropterin diphosphate => Dihydropteroate. 6-Hydroxymethyl-7,8-dihydropterin diphosphate + 4-Aminobenzoate <=> Diphosphate + Dihydropteroate (R03067, EC 2.5.1.15). Catalysed by dihydropteroate synthase: C1N62_02045.
